halo_metacycmodel_50 (Halo-GEM): jasmonic acid biosynthesis
Organism: an organism that the file does not name
3 reactions and 1 gene.

1. 3-oxoacyl CoA thiolase;3-ketoacyl-CoA thiolase, peroxisomal;OPC4-3-ketoacyl-CoA thiolase (RXN-10701), EC 2.3.1.16
   CoA + 3-oxo-2-(cis-2'-pentenyl)-cyclopentane-1-(3-oxobutanoyl)-CoA -> acetyl-CoA + (+)-7-epi-jasmonoyl-CoA  (system)
   Genes: g2206

2. OPC6-3-ketoacyl-CoA thiolase;3-ketoacyl-CoA thiolase, peroxisomal;3-oxoacyl CoA thiolase (RXN-10700), EC 2.3.1.16
   CoA + 3-oxo-2-(cis-2'-pentenyl)-cyclopentane-1-(3-oxohexanoyl)-CoA -> acetyl-CoA + 3-oxo-2-(cis-2'-pentenyl)-cyclopentane-1-butanoyl-CoA  (system)
   Genes: g2206

3. 3-ketoacyl-CoA thiolase, peroxisomal;3-oxoacyl CoA thiolase;OPC8-3-ketoacyl-CoA thiolase (RXN-10699), EC 2.3.1.16
   CoA + 3-oxo-2-(cis-2'-pentenyl)-cyclopentane-1-(3-oxooctanoyl)-CoA -> acetyl-CoA + 3-oxo-2-(cis-2'-pentenyl)-cyclopentane-1-hexanoyl-CoA  (system)
   Genes: g2206